RAW264_7_without metabolites (mabouelkheirdepauw/modelwithoutmetabolites): genome-scale metabolic model of Mus musculus
File RAW264_7_without metabolites.xml in the GitHub repository mabouelkheirdepauw/modelwithoutmetabolites.

The model has 1392 reactions, 1005 metabolites and 820 genes. Metabolites by compartment: cytoplasm 483, mitochondrion 191, extracellular 126, peroxisome 66, nucleus 50, endoplasmic_reticulum 48, lysosome 40, Golgi 1.

Subsystems (reactions, genes):
- Transport: 476, 187
- Extracellular: 228, 141
- Mitochondrial: 121, 24
- Nucleotides: 106, 48
- Exchange and demand reactions: 95, 0
- Carnitine shuttle: 52, 6
- Peroxisomal: 48, 0
- Endoplasmic Reticular: 31, 2
- Nuclear: 31, 0
- R Group Synthesis: 31, 0
- Tyrosine metabolism: 30, 30
- Glycerophospholipid Metabolism: 27, 43
- Valine: 26, 26
- Leucine: 26, 26
- and Isoleucine Metabolism: 26, 26
- Cholesterol Metabolism: 26, 24
- Pyruvate Metabolism: 25, 29
- Inositol Phosphate Metabolism: 25, 46
- Fatty acid oxidation: 24, 9
- Glycolysis/Gluconeogenesis: 21, 59
- Glycine: 21, 20
- Serine: 21, 20
- and Threonine Metabolism: 21, 20
- Folate Metabolism: 19, 10
- Urea cycle/amino group metabolism: 18, 16
- Fatty acid elongation: 17, 4
- Lysosomal: 16, 23
- Citric Acid Cycle: 16, 26
- Arginine and Proline Metabolism: 16, 11
- Sphingolipid Metabolism: 15, 11
- Pyrimidine Catabolism: 14, 14
- Tryptophan metabolism: 14, 15
- Pentose Phosphate Pathway: 14, 15
- Cysteine Metabolism: 13, 13
- Fatty acid activation: 13, 7
- Lysine Metabolism: 12, 8
- Glutamate metabolism: 11, 14
- Purine Catabolism: 11, 6
- IMP Biosynthesis: 10, 6
- Glyoxylate and Dicarboxylate Metabolism: 10, 22
- Vitamin A Metabolism: 10, 1
- Heme Biosynthesis: 9, 7
- Miscellaneous: 9, 23
- NAD Metabolism: 9, 7
- Glutathione Metabolism: 8, 13
- Pyrimidine Biosynthesis: 8, 6
- Alanine and Aspartate Metabolism: 7, 7
- peroxisome: 7, 4
- Taurine and hypotaurine metabolism: 6, 5
- Aminosugar Metabolism: 6, 9
- Ascorbate and Aldarate Metabolism: 6, 2
- Oxidative Phosphorylation: 6, 74
- Pentose and Glucuronate Interconversions: 6, 2
- Fructose and Mannose Metabolism: 6, 13
- Chondroitin sulfate degradation: 6, 4
- beta-Alanine metabolism: 5, 9
- Fatty Acid Metabolism: 5, 5
- ROS Detoxification: 5, 3
- Hyaluronan Metabolism: 5, 6
- Vitamin B6 Metabolism: 5, 3
- Propanoate Metabolism: 4, 8
- Methionine Metabolism: 4, 7
- N-Glycan Biosynthesis: 4, 1
- Galactose metabolism: 4, 5
- Starch and Sucrose Metabolism: 4, 6
- Histidine Metabolism: 4, 3
- C5-Branched dibasic acid metabolism: 4, 3
- Salvage Pathway: 3, 2
- Triacylglycerol Synthesis: 3, 9
- D-alanine metabolism: 3, 3
- Tetrahydrobiopterin: 3, 2
- Keratan sulfate degradation: 3, 4
- Heme Degradation: 2, 4
- Steroid Metabolism: 2, 3
- Vitamin D: 2, 0
- Thiamine Metabolism: 2, 1
- Reactions with no subsystem: 2, 0
- Butanoate Metabolism: 1, 1
- Golgi Apparatus: 1, 1
- Phenylalanine metabolism: 1, 1
- Tyr: 1, 1
- Phe: 1, 1
- Trp Biosynthesis: 1, 1
- Demand: 1, 0

Biomass reaction biomass: 0.396559 L-Alanine + 0.0114991 lysophosphatidic acid (homo sapiens) + 0.0486641 AMP + 0.325725 L-Arginine + 0.215408 L-Asparagine + 0.282759 L-Aspartate + 25.1735 ATP + 0.020931 Cholesterol + 0.0423732 CMP + 0.127154 L-Cysteine + 0.0036682 diacylglycerol (homo sapiens) + 0.0214953 dAMP + 0.0149374 dCMP + 0.0149374 dGMP + 0.0214953 dTMP + 0.280437 L-Glutamine + 0.424429 L-Glutamate + 0.366948 Glycine + 0.528028 glycogen; structure 2 (glycogenin-1;6-{7[1;4-Glc]; 4[1;4-Glc]}) + 0.0437109 GMP + 25.1735 H2O + 0.0134205 Hexadecanoate (n-C16:0) + 0.00338165 Hexadecenoate (n-C16:1) + 0.153863 L-Histidine + 0.259535 L-Isoleucine + 0.580614 L-Leucine + 0.351852 L-Lysine + 0.126574 L-Methionine + 0.00393147 octadecanoate (n-C18:0) + 0.00319809 octadecenoate (n-C18:1) + 0.00374169 phosphatidylinositol (homo sapiens) + 0.0315271 Phosphatidylcholine (homo sapiens) + 0.0211071 phosphatidylethanolamine (homo sapiens) + 0.00891802 phosphatidylglycerol (homo sapiens) + 0.214247 L-Phenylalanine + 0.346627 L-Proline + 0.00102465 phosphatidylserine (homo sapiens) + 0.476684 L-Serine + 0.00704971 sphingomyelin (homo sapiens) + 0.00274244 triacylglycerol (homo sapiens) + 0.303661 L-Threonine + 0.0696737 L-Tryptophan + 0.00113016 tetradecanoate (n-C14:0) + 0.156185 L-Tyrosine + 0.0460248 UMP + 0.347207 L-Valine => 25.1735 ADP + 25.1735 H+ + 25.1735 Phosphate